# Cardiolipin Biosynthesis CL(a-13:0/i-21:0/i-20:0/i-14:0)[rac] (SMP0529313)

Organism: Mus musculus
Category: Metabolite Pathway / Metabolic

## Summary
Cardiolipin (CL) is an important component of the inner mitochondrial membrane where it constitutes about 20% of the total lipid composition. It is essential for the optimal function of numerous enzymes that are involved in mitochondrial energy metabolism (Wikipedia). Cardiolipin biosynthesis occurs mainly in the mitochondria, but there also exists an alternative synthesis route for CDP-diacylglycerol that takes place in the endoplasmic reticulum. This second route may supplement this pathway. All membrane-localized enzymes are coloured dark green in the image. First, dihydroxyacetone phosphate (or glycerone phosphate) from glycolysis is used by the cytosolic enzyme glycerol-3-phosphate dehydrogenase [NAD(+)] to synthesize sn-glycerol 3-phosphate. Second, the mitochondrial outer membrane enzyme glycerol-3-phosphate acyltransferase esterifies an acyl-group to the sn-1 position of sn-glycerol 3-phosphate to form 1-acyl-sn-glycerol 3-phosphate (lysophosphatidic acid or LPA). Third, the enzyme 1-acyl-sn-glycerol-3-phosphate acyltransferase converts LPA into phosphatidic acid (PA or 1,2-diacyl-sn-glycerol 3-phosphate) by esterifying an acyl-group to the sn-2 position of the glycerol backbone. PA is then transferred to the inner mitochondrial membrane to continue cardiolipin synthesis. Fourth, magnesium-dependent phosphatidate cytidylyltransferase catalyzes the conversion of PA into CDP-diacylglycerol. Fifth, CDP-diacylglycerol--glycerol-3-phosphate 3-phosphatidyltransferase synthesizes phosphatidylglycerophosphate (PGP). Sixth, phosphatidylglycerophosphatase and protein-tyrosine phosphatase dephosphorylates PGP to form phosphatidylglycerol (PG). Last, cardiolipin synthase catalyzes the synthesis of cardiolipin by transferring a phosphatidyl group from a second CDP-diacylglycerol to PG. It requires a divalent metal cation cofactor.

## Reactions among these elements
1. Dihydroxyacetone phosphate + NADH => Glycerol 3-phosphate + NAD; enzyme: Glycerol-3-phosphate dehydrogenase [NAD(+)], cytoplasmic (Gpd1)
2. Anteisotridecanoyl-CoA + Glycerol 3-phosphate => Coenzyme A + LysoPA(a-13:0/0:0); enzyme: Glycerol-3-phosphate acyltransferase
3. LysoPA(a-13:0/0:0) + Isoheneicosanoyl-CoA => PA(a-13:0/i-21:0) + Coenzyme A; enzyme: 1-Acyl-sn-glycerol-3-phosphate acyltransferase epsilon
4. Cytidine triphosphate + PA(a-13:0/i-21:0) => Pyrophosphate + CDP-DG(a-13:0/i-21:0); enzyme: Phosphatidate cytidylyltransferase 2
5. CDP-DG(a-13:0/i-21:0) + Glycerol 3-phosphate => PGP(a-13:0/i-21:0) + Cytidine monophosphate; enzyme: CDP-diacylglycerol--glycerol-3-phosphate 3-phosphatidyltransferase, mitochondrial

## Proteins
Glycerol-3-phosphate dehydrogenase [NAD(+)], cytoplasmic (Gpd1, P13707); Glycerol-3-phosphate dehydrogenase [NAD(+)], cytoplasmic (Gpd1, Q5DTS5); 1-Acyl-sn-glycerol-3-phosphate acyltransferase epsilon (Agpat5, Q9D1E8); 1-acyl-sn-glycerol-3-phosphate acyltransferase epsilon (Agpat5, Q8CGN6); Phosphatidate cytidylyltransferase 2 (Cds2, Q99L43); Phosphatidate cytidylyltransferase 2 (Cds2, Q6NSU1); CDP-diacylglycerol--glycerol-3-phosphate 3-phosphatidyltransferase, mitochondrial (Pgs1, Q8BHF7); CDP-diacylglycerol--glycerol-3-phosphate 3-phosphatidyltransferase, mitochondrial (Pgs1, Q8R4R7); Phosphatidylglycerophosphatase and protein-tyrosine phosphatase 1 (Ptpmt1, Q66GT5); Phosphatidylglycerophosphatase and protein-tyrosine phosphatase 1 (Ptpmt1, Q9D622); Glycerol-3-phosphate acyltransferase; Cardiolipin synthase

## Genes in the diagram
Gpam, Crls1

## Metabolites
Anteisotridecanoyl-CoA; CDP-DG(a-13:0/i-21:0); CDP-DG(i-20:0/i-14:0); Coenzyme A; Cytidine monophosphate; Cytidine triphosphate; Dihydroxyacetone phosphate; Glycerol 3-phosphate; Hydrogen Ion; Isoheneicosanoyl-CoA; LysoPA(a-13:0/0:0); NAD; NADH; PA(a-13:0/i-21:0); PG(16:0/16:0); PGP(a-13:0/i-21:0); Phosphate; Pyrophosphate; Water

## References
PMID 3027100, PMID 3755721, PMID 3015943, PMID 1721057, PMID 16682971, PMID 16141072